Vitamin B12 metabolism in Limosilactobacillus mucosae
Subsystem of Limosilactobacillus_mucosae_MAG_02_testmultiplegenomes (TheMEMOLab/SalmonMicrobialGenomeAtlas_SMGA), a genome-scale metabolic model of Limosilactobacillus mucosae. It holds 5 reactions.

1. Cobinamide adenyltransferase (CBIAT), EC 2.5.1.17
   ATP + Cobinamide + proton <-> Adenosyl cobinamide + triphosphate(5-)  (cytosol)

2. Adenosyl cobinamide kinase (ADOCBIK), EC 2.7.1.156
   Adenosyl cobinamide + ATP -> Adenosyl cobinamide phosphate + ADP + proton  (cytosol)

3. Adenosyl cobinamide phosphate guanyltransferase (ACBIPGT), EC 2.7.7.62
   Adenosyl cobinamide phosphate + GTP + proton -> Adenosine-GDP-cobinamide + Diphosphate  (cytosol)

4. Adenosylcobalamin 5-phosphate synthase (ADOCBLS), EC 2.7.8.26
   Adenosine-GDP-cobinamide + N1-(alpha-D-ribosyl)-5,6-dimethylbenzimidazole -> Adenosylcobalamin + GMP + proton  (cytosol)

5. alpha-ribazole 5-phosphate phosphatase (RZ5PP), EC 3.1.3.73
   N1-(5-Phospho-alpha-D-ribosyl)-5,6-dimethylbenzimidazole + Water -> hydrogenphosphate + N1-(alpha-D-ribosyl)-5,6-dimethylbenzimidazole  (cytosol)